One carbon pool by folate in Solitalea canadensis DSM 3403
Subsystem of KBase model GCF_000242635.2, a genome-scale metabolic model of Solitalea canadensis DSM 3403. It holds 8 reactions and 8 genes.
The model file names no subsystems; reactions are grouped by the subsystem or pathway that their identifiers have in BiGG, VMH, KEGG or MetaCyc, so a group may be only a fragment of its pathway.

- NADP + 5-Methyltetrahydrofolate <=> NADPH + H+ + 5-10-Methylenetetrahydrofolate in the cytosol. 5-methyltetrahydrofolate:NADP+ oxidoreductase (EC 1.5.1.20), encoded by SOLCA_RS15710.
- NADP + 5-10-Methylenetetrahydrofolate <=> NADPH + 5-10-Methenyltetrahydrofolate in the cytosol. 5,10-methylenetetrahydrofolate:NADP+ oxidoreductase (EC 1.5.1.5), encoded by SOLCA_RS09285.
- H2O + 5-10-Methenyltetrahydrofolate <=> H+ + 10-Formyltetrahydrofolate in the cytosol. 5,10-Methenyltetrahydrofolate 5-hydrolase(decyclizing) (EC 3.5.4.9), encoded by SOLCA_RS15410 or SOLCA_RS09285.
- ATP + Formate + Tetrahydrofolate <=> ADP + Phosphate + 10-Formyltetrahydrofolate in the cytosol. Formate:tetrahydrofolate ligase (ADP-forming) (EC 6.3.4.3), encoded by SOLCA_RS15410.
- NAD + 5-Methyltetrahydrofolate <=> NADH + H+ + 5-10-Methylenetetrahydrofolate in the cytosol. 5-methyltetrahydrofolate:NAD+ oxidoreductase (EC 1.5.1.20), encoded by SOLCA_RS15710.
- ATP + 5-Formyltetrahydrofolate => ADP + Phosphate + 5-10-Methenyltetrahydrofolate in the cytosol. 5-Formyltetrahydrofolate cyclo-ligase (ADP-forming) (EC 6.3.3.2), encoded by SOLCA_RS19810.
- NADP + Tetrahydrofolate <=> NADPH + H+ + Dihydrofolate in the cytosol. 5,6,7,8-Tetrahydrofolate:NADP+ oxidoreductase (EC 1.5.1.3), encoded by SOLCA_RS17695 and SOLCA_RS17605 and SOLCA_RS17660 and SOLCA_RS11215.
- NADP + Dihydrofolate <=> NADPH + H+ + Folate in the cytosol. Dihydrofolate:NADP+ oxidoreductase (EC 1.5.1.3), encoded by SOLCA_RS17695 and SOLCA_RS17605 and SOLCA_RS17660 and SOLCA_RS11215.

Genes: SOLCA_RS15710, SOLCA_RS09285, SOLCA_RS15410, SOLCA_RS19810, SOLCA_RS17695, SOLCA_RS17605, SOLCA_RS17660, SOLCA_RS11215